sucrose biosynthesis I (from photosynthesis) in Pseudomonas putida KT2440
Subsystem of RA8 (SystemsBioinformatics/pub-data), a genome-scale metabolic model of Pseudomonas putida KT2440. It holds 4 reactions and 6 genes.

- ATP + 3-phospho-D-glycerate <=> ADP + 3-phospho-D-glyceroyl-phosphate in the system. phosphoglycerate kinase;3-phosphoglycerate kinase (EC 2.7.2.3), encoded by PP_4963.
- D-glyceraldehyde 3-phosphate + NAD+ + phosphate <=> 3-phospho-D-glyceroyl-phosphate + NADH + H+ in the system. glyceraldehyde-3-phosphate dehydrogenase;glyceraldehyde 3-phosphate dehydrogenase;NAD+-dependent glyceraldehyde-3-phosphate dehydrogenase;NAD-dependent glyceraldehyde-3-phosphate dehydrogenase (EC 1.2.1.12), encoded by PP_1009 or PP_2149.
- D-glucose-6-phosphate <=> beta-D-fructofuranose 6-phosphate in the system. phosphoglucose isomerase;glucose-6-phosphate isomerase;Glucose-6-phosphate isomerase;glucose 6-phosphate isomerase;phosphohexose isomerase (EC 5.3.1.9), encoded by PP_1808 or PP_4701.
- fructose 1,6-bisphosphate + H2O => beta-D-fructofuranose 6-phosphate + phosphate in the system. fructose 1,6-bisphosphatase;fructose-1,6-bisphosphatase;fructose-1,6-biphosphate phosphatase (EC 3.1.3.11), encoded by PP_5040.

Genes: PP_4963, PP_1808, PP_4701, PP_5040, PP_1009, PP_2149